A KEGG organism pathway
Organism: Bifidobacterium breve JCM 7019 (Prokaryotes > Bacteria > Actinomycetota > Bifidobacterium)
The steps and any description are KEGG's general ones. This genome's genes are matched to them by orthology.

Reactions:
- 1-Acyl-sn-glycerol 3-phosphate => Phosphatidate. Phosphatidate + CoA <=> 1-Acyl-sn-glycerol 3-phosphate + Acyl-CoA (R02241, EC 2.3.1.51). Catalysed by 1-acyl-sn-glycerol-3-phosphate acyltransferase: B7019_1272.
- sn-Glycerol 3-phosphate => Glycerol. sn-Glycerol 3-phosphate + H2O <=> Glycerol + Orthophosphate (R00841, EC 3.1.3.21). Catalysed by glycerol-1-phosphatase: B7019_0671.
- Digalactosyl-diacylglycerol => 1,2-Diacyl-3-beta-D-galactosyl-sn-glycerol. Digalactosyl-diacylglycerol + H2O <=> 1,2-Diacyl-3-beta-D-galactosyl-sn-glycerol + D-Galactose (R04470, EC 3.2.1.22). Catalysed by alpha-galactosidase: B7019_0275, B7019_2060.
- D-Glyceraldehyde <=> D-Glycerate. D-Glyceraldehyde + NAD+ + H2O <=> D-Glycerate + NADH + H+ (R01752, EC 1.2.1.3). Catalysed by aldehyde dehydrogenase (NAD+): B7019_0534.
- D-Glycerate => 2-Phospho-D-glycerate. D-Glycerate + ATP <=> 2-Phospho-D-glycerate + ADP (R08572, EC 2.7.1.165). Catalysed by glycerate 2-kinase: B7019_1409.

The pathway described above: Glycerolipid metabolism - Bifidobacterium breve JCM 7019
KEGG pathway bbrc00561
Class: Metabolism > Lipid metabolism
